Cofactor and Prosthetic Group Biosynthesis in an organism or community that the file does not name
Subsystem of SRR9220450.asm1 (Gibbons-Lab/2021_microbiome_course_data), a genome-scale metabolic model of an organism or community that the file does not name. It holds 160 reactions and 183 genes.
The model file names no subsystems; reactions are grouped by the subsystem or pathway that their identifiers have in BiGG, VMH, KEGG or MetaCyc, so a group may be only a fragment of its pathway.

reaction | equation | compartment | EC | gene rule | PMID
P-aminobenzoyl-glutamate hydrolase | 4-aminobenzoyl-glutamate + H2O <-> 4-Aminobenzoate + L-Glutamate | cytosol | - | k141_34_162 and k141_34_163 | -
Dihydropteroate synthase | 4-Aminobenzoate + 6-hydroxymethyl-dihydropterin pyrophosphate -> Dihydropteroate + Diphosphate | cytosol | 2.5.1.15 | k141_110_91 | -
Dihydrofolate synthase | ATP + Dihydropteroate + L-Glutamate -> ADP + 7,8-Dihydrofolate + H+ + Phosphate | cytosol | 6.3.2.12, 6.3.2.17 | k141_124_65 | -
Dihydrofolate reductase | 7,8-Dihydrofolate + H+ + NADPH <-> NADP+ + 5,6,7,8-Tetrahydrofolate | cytosol | 1.5.1.3 | k141_110_91 or k141_118_344 or k141_124_151 or k141_60_364 or k141_98_149 | -
Gamma-glutamylcysteine synthetase | ATP + L-Cysteine + L-Glutamate -> ADP + Gamma-L-Glutamyl-L-cysteine + H+ + Phosphate | cytosol | 6.3.2.2 | k141_118_479 | -
Glutathione synthetase | ATP + Gamma-L-Glutamyl-L-cysteine + Glycine -> ADP + Reduced glutathione + H+ + Phosphate | cytosol | 6.3.2.3 | k141_118_202 | -
Formaldehyde glutathione ligase (spontaneous) | Formaldehyde + Reduced glutathione <-> Hydroxymethylglutathione | cytosol | 4.4.1.22 | none (spontaneous) | -
Formaldehyde dehydrogenase | Hydroxymethylglutathione + NAD+ <-> S-Formylglutathione + H+ + NADH | cytosol | 1.1.1.284 | k141_18_185 | -
S-Formylglutathione hydralase | S-Formylglutathione + H2O -> Formate + Reduced glutathione + H+ | cytosol | 3.1.2.12 | k141_18_186 or k141_96_98 | -
Glutathione oxidoreductase | Oxidized glutathione + H+ + NADPH <-> 2 Reduced glutathione + NADP+ | cytosol | 1.8.1.7 | k141_26_32 or k141_30_75 or k141_41_27 or (k141_26_32 and k141_60_315) | -
Glutamyl-tRNA synthetase | ATP + L-Glutamate + TRNA (Glu) -> AMP + L-Glutamyl-tRNA(Glu) + Diphosphate | cytosol | 6.1.1.17, 6.1.1.24 | k141_124_132 or k141_41_87 | -
Glutamyl-tRNA reductase | L-Glutamyl-tRNA(Glu) + H+ + NADPH -> L-Glutamate 1-semialdehyde + NADP+ + TRNA (Glu) | cytosol | 1.2.1.70 | k141_34_46 | -
Glutamate-1-semialdehyde aminotransferase | L-Glutamate 1-semialdehyde <-> 5-Amino-4-oxopentanoate | cytosol | 5.4.3.8 | k141_98_47 | -
Porphobilinogen synthase | 2 5-Amino-4-oxopentanoate -> 2 H2O + H+ + Porphobilinogen | cytosol | 4.2.1.24 | k141_18_176 | -
Hydroxymethylbilane synthase | H2O + 4 Porphobilinogen -> Hydroxymethylbilane + 4 Ammonium | cytosol | 2.5.1.61, 4.3.1.8 | k141_78_50 | -
Uroporphyrinogen-III synthase | Hydroxymethylbilane -> H2O + Uroporphyrinogen III | cytosol | 4.2.1.75 | k141_26_165 or k141_78_51 | -
Uroporphyrinogen methyltransferase | 2 S-Adenosyl-L-methionine + Uroporphyrinogen III -> 2 S-Adenosyl-L-homocysteine + Dihydrosirohydrochlorin + H+ | cytosol | 2.1.1.107 | k141_26_165 or k141_78_52 | -
Sirohydrochlorin dehydrogenase (NAD) | Dihydrosirohydrochlorin + NAD+ -> H+ + NADH + Sirohydrochlorin | cytosol | 1.3.1.76 | k141_26_165 | -
Sirohydrochlorin ferrochelatase | Fe2+ + Sirohydrochlorin -> 3 H+ + Siroheme | cytosol | 4.99.1.4 | k141_26_165 | -
Uroporphyrinogen decarboxylase (uroporphyrinogen III) | 4 H+ + Uroporphyrinogen III -> 4 CO2 + Coproporphyrinogen III | cytosol | 4.1.1.37 | k141_84_10 | -
Coproporphyrinogen oxidase (O2 required) | Coproporphyrinogen III + 2 H+ + O2 -> 2 CO2 + 2 H2O + Protoporphyrinogen IX | cytosol | 1.3.3.3 | k141_118_194 or k141_124_161 or (k141_118_194 and k141_129_8) | -
Protoporphyrinogen oxidase (aerobic) | 1.5 O2 + Protoporphyrinogen IX -> 3 H2O + Protoporphyrin | cytosol | 1.3.3.4 | k141_34_48 or k141_78_1 | -
Ferrochelatase | Fe2+ + Protoporphyrin -> 2 H+ + Protoheme | cytosol | 4.99.1.1 | k141_124_156 or k141_18_72 or k141_25_3 | -
Heme O synthase | Farnesyl diphosphate + H2O + Protoheme -> Heme O C49H56FeN4O5 + Diphosphate | cytosol | 2.5.1.- | k141_18_118 | -
Protoporphyrinogen oxidase (anaerobic) | 3 Fumarate + Protoporphyrinogen IX -> Protoporphyrin + 3 Succinate | cytosol | 1.3.3.4 | k141_78_1 | -
Oxygen Independent coproporphyrinogen-III oxidase | 2 S-Adenosyl-L-methionine + Coproporphyrinogen III -> 2 CO2 + 2 5'-Deoxyadenosine + 2 L-Methionine + Protoporphyrinogen IX | cytosol | 1.3.98.3, 1.3.99.22 | k141_118_194 or k141_129_8 | -
5'-deoxyadenosine nuclosidase | 5'-Deoxyadenosine + H2O -> 5'-deoxyribose + Adenine | cytosol | - | k141_98_42 | -
O-Phospho-4-hydroxy-L-threonine:2-oxoglutarate aminotransferase | L-Glutamate + 2-Oxo-3-hydroxy-4-phosphobutanoate <-> 2-Oxoglutarate + O-Phospho-4-hydroxy-L-threonine | cytosol | 2.6.1.52 | k141_76_40 | -
2-oxoglutarate decarboxylase | 2-Oxoglutarate + H+ + Thiamine diphosphate -> CO2 + Succinate semialdehyde-thiamin diphosphate anion | cytosol | 4.1.1.71 | k141_124_17 | -
2-succinyl-6-hydroxy-2,4-cyclohexadiene 1-carboxylate synthase | Isochorismate + Succinate semialdehyde-thiamin diphosphate anion -> 2-Succinyl-6-hydroxy-2,4-cyclohexadiene-1-carboxylate + Pyruvate + Thiamine diphosphate | cytosol | - | k141_124_17 | -
O-succinylbenzoate-CoA synthase | 2-Succinyl-6-hydroxy-2,4-cyclohexadiene-1-carboxylate -> H2O + O-Succinylbenzoate | cytosol | 4.2.1.113 | k141_124_14 | -
O-succinylbenzoate-CoA ligase | ATP + CoA + O-Succinylbenzoate -> AMP + Diphosphate + O-Succinylbenzoyl-CoA | cytosol | 6.2.1.26 | k141_124_13 or k141_98_160 | -
1,4-dihydroxy-2-napthoyl-CoA synthase | H+ + O-Succinylbenzoyl-CoA -> 1,4-dihydroxy-2-napthoyl-CoA + H2O | cytosol | - | k141_124_15 | -
1,4-dihydroxy-2-napthoyl-CoA thioesterase | 1,4-dihydroxy-2-napthoyl-CoA + H2O -> CoA + 1,4-Dihydroxy-2-naphthoate + H+ | cytosol | - | k141_41_143 or k141_60_284 | -
1,4-dihydroxy-2-naphthoate octaprenyltransferase | 1,4-Dihydroxy-2-naphthoate + All-trans-Octaprenyl diphosphate -> 2-Demethylmenaquinone 8 + CO2 + H+ + Diphosphate | cytosol | - | k141_109_35 | -
S-adenosylmethione:2-demethylmenaquinone methyltransferase | 2-Demethylmenaquinone 8 + S-Adenosyl-L-methionine -> S-Adenosyl-L-homocysteine + H+ + Menaquinone 8 | cytosol | - | k141_78_16 | -
L-aspartate oxidase | L-Aspartate + Menaquinone 8 -> H+ + Iminoaspartate + Menaquinol 8 | cytosol | - | k141_124_312 | -
Quinolinate synthase | Dihydroxyacetone phosphate + Iminoaspartate -> 2 H2O + Phosphate + Quinolinate | cytosol | 2.5.1.72 | k141_41_150 | -
Nicotinate-nucleotide diphosphorylase (carboxylating) | 2 H+ + 5-Phospho-alpha-D-ribose 1-diphosphate + Quinolinate -> CO2 + Nicotinate D-ribonucleotide + Diphosphate | cytosol | 2.4.2.19 | k141_98_92 | -
1,4-dihydroxy-2-naphthoate octaprenyltransferase | 1,4-Dihydroxy-2-naphthoate + H+ + All-trans-Octaprenyl diphosphate -> 2-Demethylmenaquinol 8 + CO2 + Diphosphate | cytosol | 2.5.1.74 | k141_118_431 or k141_71_63 | -
S-adenosylmethione:2-demthylmenaquinole methyltransferase (menaquinone 8) | 2-Demethylmenaquinol 8 + S-Adenosyl-L-methionine -> S-Adenosyl-L-homocysteine + H+ + Menaquinol 8 | cytosol | 2.1.1.163 | k141_78_16 | -
Naphthoate synthase | O-Succinylbenzoyl-CoA -> CoA + 1,4-Dihydroxy-2-naphthoate | cytosol | 4.1.3.36 | k141_124_15 or k141_98_161 | -
1-deoxy-D-xylulose 5-phosphate synthase | Glyceraldehyde 3-phosphate + H+ + Pyruvate -> CO2 + 1-deoxy-D-xylulose 5-phosphate | cytosol | 2.2.1.7 | k141_18_126 | -
1-deoxy-D-xylulose reductoisomerase | 1-deoxy-D-xylulose 5-phosphate + H+ + NADPH -> 2-C-methyl-D-erythritol 4-phosphate + NADP+ | cytosol | 1.1.1.267 | k141_98_30 | -
2-C-methyl-D-erythritol 4-phosphate cytidylyltransferase | 2-C-methyl-D-erythritol 4-phosphate + CTP + H+ -> 4-(cytidine 5'-diphospho)-2-C-methyl-D-erythritol + Diphosphate | cytosol | 2.7.7.60 | k141_118_423 or k141_118_424 | -
4-(cytidine 5'-diphospho)-2-C-methyl-D-erythritol kinase | 4-(cytidine 5'-diphospho)-2-C-methyl-D-erythritol + ATP -> 2-phospho-4-(cytidine 5'-diphospho)-2-C-methyl-D-erythritol + ADP + H+ | cytosol | 2.7.1.148 | k141_34_44 | -
2-C-methyl-D-erythritol 2,4-cyclodiphosphate synthase | 2-phospho-4-(cytidine 5'-diphospho)-2-C-methyl-D-erythritol -> 2-C-methyl-D-erythritol 2,4-cyclodiphosphate + CMP | cytosol | 4.6.1.12 | k141_118_424 | -
2C-methyl-D-erythritol 2,4 cyclodiphosphate dehydratase | 2-C-methyl-D-erythritol 2,4-cyclodiphosphate + NADH -> 1-hydroxy-2-methyl-2-(E)-butenyl 4-diphosphate + H2O + NAD+ | cytosol | - | k141_124_253 | -
1-hydroxy-2-methyl-2-(E)-butenyl 4-diphosphate reductase (dmpp) | 1-hydroxy-2-methyl-2-(E)-butenyl 4-diphosphate + H+ + NADH -> Dimethylallyl diphosphate + H2O + NAD+ | cytosol | 1.17.1.2 | k141_76_44 or k141_98_168 | -
Dimethylallyltranstransferase | Dimethylallyl diphosphate + Isopentenyl diphosphate -> Geranyl diphosphate + Diphosphate | cytosol | 2.5.1.1 | k141_110_81 or k141_18_125 | -
Geranyltranstransferase | Geranyl diphosphate + Isopentenyl diphosphate -> Farnesyl diphosphate + Diphosphate | cytosol | 2.5.1.10 | k141_110_81 or k141_18_125 or k141_98_29 | -
Octaprenyl pyrophosphate synthase | Farnesyl diphosphate + 5 Isopentenyl diphosphate -> All-trans-Octaprenyl diphosphate + 5 Diphosphate | cytosol | 2.5.1.90 | k141_110_81 | -
Hydroxybenzoate octaprenyltransferase | 4-Hydroxybenzoate + All-trans-Octaprenyl diphosphate -> 3-Octaprenyl-4-hydroxybenzoate + Diphosphate | cytosol | 2.5.1.39 | k141_109_35 | -
Octaprenyl-hydroxybenzoate decarboxylase | 3-Octaprenyl-4-hydroxybenzoate + H+ -> 2-Octaprenylphenol + CO2 | cytosol | 4.1.1.98 | k141_118_431 or k141_124_61 or k141_78_8 or (k141_124_61 and k141_78_8) | -
2-Octaprenylphenol hydroxylase | 2-Octaprenylphenol + 0.5 O2 -> 2-Octaprenyl-6-hydroxyphenol | cytosol | - | k141_78_14 | -
2-Octaprenylphenol hydroxylase (NADPH) | 2-Octaprenylphenol + H+ + NADPH + O2 -> 2-Octaprenyl-6-hydroxyphenol + H2O + NADP+ | cytosol | - | k141_118_250 | -
Undecaprenyl diphosphate synthase | Farnesyl diphosphate + 8 Isopentenyl diphosphate + H+ -> 8 Diphosphate + Undecaprenyl diphosphate | cytosol | 2.5.1.31 | k141_98_29 or (k141_110_81 and k141_98_29) | -
Isopentenyl-diphosphate D-isomerase | Isopentenyl diphosphate <-> Dimethylallyl diphosphate | cytosol | 5.3.3.2 | k141_118_266 or k141_30_80 | -
1-hydroxy-2-methyl-2-(E)-butenyl 4-diphosphate reductase (ipdp) | 1-hydroxy-2-methyl-2-(E)-butenyl 4-diphosphate + H+ + NADH -> H2O + Isopentenyl diphosphate + NAD+ | cytosol | 1.17.1.2 | k141_76_44 or k141_98_168 | -
Pyridoxine 5'-phosphate synthase | 1-deoxy-D-xylulose 5-phosphate + NAD+ + O-Phospho-4-hydroxy-L-threonine -> CO2 + 2 H2O + H+ + NADH + Pyridoxine 5'-phosphate + Phosphate | cytosol | - | k141_98_145 or (k141_124_302 and k141_98_145) | -
Pyridoxine 5'-phosphate oxidase | O2 + Pyridoxine 5'-phosphate -> Hydrogen peroxide + Pyridoxal 5'-phosphate | cytosol | 1.4.3.5 | k141_60_331 | -
D-alanine transaminase | D-Alanine + Pyridoxal 5'-phosphate -> Pyridoxamine 5'-phosphate + Pyruvate | cytosol | - | k141_124_289 or k141_56_13 or (k141_124_289 and k141_56_13) | -
Pyridoxamine 5'-phosphate oxidase | H2O + O2 + Pyridoxamine 5'-phosphate -> Hydrogen peroxide + Ammonium + Pyridoxal 5'-phosphate | cytosol | 1.4.3.5 | k141_60_331 | -
Alanine transaminase | L-Alanine + Pyridoxal 5'-phosphate -> Pyridoxamine 5'-phosphate + Pyruvate | cytosol | - | k141_124_289 or k141_56_13 or (k141_124_289 and k141_56_13) | -
Pyridoxal 5-phosphate phosphatase | H2O + Pyridoxal 5'-phosphate -> Phosphate + Pyridoxal | cytosol | 3.1.3.74 | k141_18_100 or k141_41_166 or k141_41_82 or k141_78_23 | -
Pyridoxal kinase | ATP + Pyridoxal -> ADP + H+ + Pyridoxal 5'-phosphate | cytosol | 2.7.1.35 | k141_124_144 or k141_60_333 | -
Pyridoxine 5-phosphate phosphatase | H2O + Pyridoxine 5'-phosphate -> Phosphate + Pyridoxine | cytosol | 3.1.3.74 | k141_41_166 | -
Pyridoxine kinase | ATP + Pyridoxine -> ADP + H+ + Pyridoxine 5'-phosphate | cytosol | 2.7.1.35 | k141_124_144 or k141_60_333 | -
Thiazole phosphate synthesis | ATP + L-Cysteine + 1-deoxy-D-xylulose 5-phosphate + L-Tyrosine -> 4-Hydroxy-benzyl alcohol + 4-Methyl-5-(2-phosphoethyl)-thiazole + L-Alanine + AMP + CO2 + H2O + H+ + Diphosphate | cytosol | - | k141_124_268 or k141_18_131 or k141_56_63 or k141_60_290 or k141_84_17 or (k141_124_268 and k141_56_63) or (k141_124_268 and k141_84_15) or (k141_18_123 and k141_84_15) or (k141_56_63 and k141_60_290) or (k141_60_290 and k141_84_15) or (k141_124_268 and k141_18_123 and k141_84_17) or (k141_124_268 and k141_18_123 and k141_84_15 and k141_84_17 and k141_84_18) or (k141_18_122 and k141_18_123 and k141_84_15 and k141_84_17 and k141_84_18) or (k141_124_268 and k141_18_123 and k141_84_15 and k141_84_16 and k141_84_17 and k141_84_18) | -
Thiamine-phosphate diphosphorylase | 2-Methyl-4-amino-5-hydroxymethylpyrimidine diphosphate + 4-Methyl-5-(2-phosphoethyl)-thiazole + H+ -> Diphosphate + Thiamin monophosphate | cytosol | 2.5.1.3 | k141_84_14 or k141_96_151 | -
Thiamine-phosphate kinase | ATP + Thiamin monophosphate -> ADP + Thiamine diphosphate | cytosol | 2.7.4.16 | k141_18_123 or k141_18_131 | -
Thiamin pyrophosphatase | H2O + Thiamine diphosphate -> H+ + Phosphate + Thiamin monophosphate | cytosol | 3.6.1.-, 3.6.1.15 | k141_118_195 or k141_92_108 | -
Biotin synthase (ala-L producing) | L-Cysteine + Dethiobiotin <-> L-Alanine + Biotin + 2 H+ | cytosol | - | k141_41_231 | -
Biotin synthase | Dethiobiotin + 2 Sulfur <-> Biotin + Hydrogen sulfide | cytosol | 2.8.1.6 | k141_41_231 | -
2-succinyl-5-enolpyruvyl-6-hydroxy-3-cyclohexene-1-carboxylate synthase | 2-Oxoglutarate + H+ + Isochorismate -> 2-succinyl-5-enolpyruvyl-6-hydroxy-3-cyclohexene-1-carboxylate + CO2 | cytosol | 2.2.1.9 | k141_124_17 | -
2-succinyl-6-hydroxy-2,4-cyclohexadiene 1-carboxylate synthase | 2-succinyl-5-enolpyruvyl-6-hydroxy-3-cyclohexene-1-carboxylate -> 2-Succinyl-6-hydroxy-2,4-cyclohexadiene-1-carboxylate + Pyruvate | cytosol | 4.2.99.20 | k141_124_16 or k141_124_17 | -
4-Hydroxy-L-threonine synthase | H2O + O-Phospho-4-hydroxy-L-threonine -> 4-Hydroxy-L-threonine + Phosphate | cytosol | 4.2.3.1 | k141_98_192 | -
4-Hydroxy-L-threonine kinase | 4-Hydroxy-L-threonine + ATP -> ADP + H+ + O-Phospho-4-hydroxy-L-threonine | cytosol | 2.7.1 | k141_98_193 | -
4-amino-4-deoxychorismate synthase | Chorismate + L-Glutamine -> 4-amino-4-deoxychorismate + L-Glutamate | cytosol | 2.6.1.85 | k141_26_173 or k141_60_160 or (k141_26_173 and k141_60_160) | -
4-aminobenzoate synthase | 4-amino-4-deoxychorismate -> 4-Aminobenzoate + H+ + Pyruvate | cytosol | 4.1.3.38 | k141_109_34 or k141_26_173 or k141_60_160 or k141_92_70 or k141_92_71 | -
Adenosyl cobinamide kinase | Adenosyl cobinamide + ATP -> Adenosyl cobinamide phosphate + ADP + H+ | cytosol | 2.7.1.156 | k141_92_80 or k141_96_236 | -
4-amino-2-methyl-5-phosphomethylpyrimidine synthetase | 5-amino-1-(5-phospho-D-ribosyl)imidazole + H2O + NAD+ -> 4-Amino-2-methyl-5-phosphomethylpyrimidine + 2 Formate + 3 H+ + NADH | cytosol | - | k141_84_13 | -
Phosphomethylpyrimidine kinase | 4-Amino-2-methyl-5-phosphomethylpyrimidine + ATP -> 2-Methyl-4-amino-5-hydroxymethylpyrimidine diphosphate + ADP | cytosol | 2.7.4.7 | k141_96_151 | -
2-Methyl-4-amino-5-hydroxymethylpyrimidine diphosphatase | 2-Methyl-4-amino-5-hydroxymethylpyrimidine diphosphate + H2O -> 4-Amino-2-methyl-5-phosphomethylpyrimidine + H+ + Phosphate | cytosol | - | k141_18_100 or k141_92_108 | -
Aspartate 1-decarboxylase | L-Aspartate + H+ -> Beta-Alanine + CO2 | cytosol | 4.1.1.11, 4.1.1.15 | k141_1_1 or k141_98_70 | -
Pantothenate synthase | Beta-Alanine + ATP + (R)-Pantoate -> AMP + H+ + (R)-Pantothenate + Diphosphate | cytosol | 6.3.2.1 | k141_98_67 | -
Pantothenate kinase | ATP + (R)-Pantothenate -> D-4'-Phosphopantothenate + ADP + H+ | cytosol | 2.7.1.33 | k141_57_3 | -
Phosphopantothenate-cysteine ligase | D-4'-Phosphopantothenate + CTP + L-Cysteine -> N-((R)-4-Phosphopantothenoyl)-L-cysteine + CMP + H+ + Diphosphate | cytosol | 6.3.2.5 | k141_30_49 | -
Phosphopantothenoylcysteine decarboxylase | N-((R)-4-Phosphopantothenoyl)-L-cysteine + H+ -> CO2 + Pantetheine 4'-phosphate | cytosol | 4.1.1.36 | k141_30_49 | -
Pantetheine-phosphate adenylyltransferase | ATP + H+ + Pantetheine 4'-phosphate -> Dephospho-CoA + Diphosphate | cytosol | 2.7.7.3 | k141_30_54 | -
Dephospho-CoA kinase | ATP + Dephospho-CoA -> ADP + CoA + H+ | cytosol | 2.7.1.24 | k141_98_97 | -
L-aspartate oxidase | L-Aspartate + Ubiquinone-8 -> H+ + Iminoaspartate + Ubiquinol-8 | cytosol | - | k141_124_312 | -
L-aspartate oxidase | L-Aspartate + Fumarate -> H+ + Iminoaspartate + Succinate | cytosol | 1.5.99 | k141_124_312 | -
L-aspartate oxidase | L-Aspartate + O2 -> Hydrogen peroxide + H+ + Iminoaspartate | cytosol | 1.4.3.16 | k141_124_312 | -
Biotin synthase | S-Adenosyl-L-methionine + Dethiobiotin + Sulfur -> Biotin + 5'-Deoxyadenosine + H+ + L-Methionine | cytosol | 2.8.1.6 | k141_41_231 | -
Chorismate pyruvate lyase | Chorismate -> 4-Hydroxybenzoate + Pyruvate | cytosol | 4.1.3.40 | k141_109_34 or k141_92_70 | -
Cob I yrinate a c diamide adenosyltransferase 1 | ATP + Cob-I-yrinate-a-c-diamide + H+ <-> Adenosyl-cobyrinate-a-c-diamide + Inorganic triphosphate | cytosol | - | k141_34_104 | -
Cob I yrinate a c diamide adenosyltransferase 2 | ATP + Cob-I-yrinate-a-c-diamide + H2O -> Adenosyl-cobyrinate-a-c-diamide + Phosphate + Diphosphate | cytosol | - | k141_124_192 | -
3,4-Dihydroxy-2-butanone-4-phosphate synthase | D-Ribulose 5-phosphate -> 3,4-dihydroxy-2-butanone 4-phosphate + Formate | cytosol | 4.1.99.12 | k141_118_79 or k141_34_113 | -
Riboflavin synthase | 4-(1-D-Ribitylamino)-5-aminouracil + 3,4-dihydroxy-2-butanone 4-phosphate -> 6,7-Dimethyl-8-(1-D-ribityl)lumazine + 2 H2O + Phosphate | cytosol | 2.5.1.78, 2.5.1.9 | k141_18_133 or k141_60_306 or (k141_18_133 and k141_60_306) | -
Riboflavin synthase | 2 6,7-Dimethyl-8-(1-D-ribityl)lumazine -> 4-(1-D-Ribitylamino)-5-aminouracil + Riboflavin C17H20N4O6 | cytosol | 2.5.1.9 | k141_18_133 or k141_60_306 or (k141_18_133 and k141_60_306) | -
Flavin reductase | H+ + NADPH + Riboflavin C17H20N4O6 -> NADP+ + Reduced riboflavin | cytosol | 1.5.1.30, 1.5.1.41 | k141_78_7 or (k141_118_405 and k141_118_406) | -
Flavin reductase (NAD) | H+ + NADH + Riboflavin C17H20N4O6 -> NAD+ + Reduced riboflavin | cytosol | 1.5.1.36, 1.5.1.41 | k141_32_13 or k141_78_7 | -
Riboflavin kinase | ATP + Riboflavin C17H20N4O6 -> ADP + FMN C17H19N4O9P + H+ | cytosol | 2.7.1.26 | k141_98_172 | -
FMN adenylyltransferase | ATP + FMN C17H19N4O9P + H+ -> FAD + Diphosphate | cytosol | 2.7.7.2 | k141_98_172 | -
FMN reductase | FMN C17H19N4O9P + H+ + NADH -> Reduced FMN + NAD+ | cytosol | 1.5.1.-, 1.5.1.36, 1.5.1.39, 1.5.1.41, 1.5.1.42 | k141_25_71 or k141_32_13 or k141_71_55 or k141_78_7 | -
FMN reductase | FMN C17H19N4O9P + H+ + NADPH -> Reduced FMN + NADP+ | cytosol | 1.5.1.-, 1.5.1.38, 1.5.1.39 | k141_25_71 or k141_78_7 or (k141_118_405 and k141_118_406) | -
2,3-dihydroxybenzoylserine hydrolase | 2,3-dihydroxybenzoylserine + H2O -> 2,3-Dihydroxybenzoate + L-Serine | cytosol | - | - | -
2,3-dihydro-2,3-dihydroxybenzoate dehydrogenase | 2,3-Dihydro-2,3-dihydroxybenzoate + NAD+ <-> 2,3-Dihydroxybenzoate + H+ + NADH | cytosol | 1.3.1.28 | k141_41_15 or k141_92_67 | -
2,3-dihydroxybenzoate adenylate synthase | 2,3-Dihydroxybenzoate + ATP + H+ -> (2,3-Dihydroxybenzoyl)adenylate + Diphosphate | cytosol | 2.7.7.58 | k141_41_13 | -
Enterochelin synthase | 3 (2,3-Dihydroxybenzoyl)adenylate + 3 L-seryl-AMP -> 6 AMP + Enterochelin + 10 H+ | cytosol | - | k141_41_1 | -
(L-seryl)adenylate synthase | ATP + H+ + L-Serine <-> Diphosphate + L-seryl-AMP | cytosol | - | k141_41_5 | -
Dihydromonapterin reductase | Dihydromonapterin + H+ + NADPH -> NADP+ + Tetrahydromonapterin | cytosol | - | k141_60_364 | -
DTBTST | 2 S-Adenosyl-L-methionine + Dethiobiotin + Sulfur -> Biotin + 2 5'-Deoxyadenosine + 2 L-Methionine | cytosol | - | k141_41_231 | -
1-Deoxy-D-xylulose kinase | ATP + 1-deoxy-D-xylulose -> ADP + 1-deoxy-D-xylulose 5-phosphate + H+ | cytosol | 2.7.1 | k141_30_121 | -
Erythrose 4-phosphate dehydrogenase | D-Erythrose 4-phosphate + H2O + NAD+ <-> 4-Phospho-D-erythronate + 2 H+ + NADH | cytosol | 1.2.1.72 | k141_118_226 or k141_60_192 | -
Erythronate 4-phosphate (4per) dehydrogenase | 4-Phospho-D-erythronate + NAD+ <-> H+ + NADH + 2-Oxo-3-hydroxy-4-phosphobutanoate | cytosol | 1.1.1.290 | k141_118_244 or k141_124_70 | -
FAD reductase | FAD + H+ + NADH -> FADH2 + NAD+ | cytosol | 1.5.1.36, 1.5.1.37, 1.5.1.45 | k141_78_7 | -
FAD reductase | FAD + H+ + NADPH -> FADH2 + NADP+ | cytosol | 1.5.1.30, 1.5.1.45 | k141_118_405 and k141_118_406 | -
GDP diphosphokinase | ATP + GDP -> AMP + H+ + Guanosine 3',5'-bis(diphosphate) | cytosol | 2.7.6.5 | k141_118_384 or k141_30_18 | -
Guanosine-3',5'-bis(diphosphate) 3'-diphosphatase | H2O + Guanosine 3',5'-bis(diphosphate) -> GDP + Diphosphate | cytosol | 3.1.7.2 | k141_118_385 or k141_30_18 | -
Glutathione hydralase (periplasmic) | Reduced glutathione + H2O -> Cys Gly + L-Glutamate | periplasm | 3.4.19.13 | k141_26_89 | -
GTP cyclohydrolase I | GTP + H2O -> 2-Amino-4-hydroxy-6-(erythro-1,2,3-trihydroxypropyl)dihydropteridine triphosphate + Formate + H+ | cytosol | 3.5.4.16 | k141_96_99 or k141_98_59 | -
Dihydroneopterin triphosphate pyrophosphatase | 2-Amino-4-hydroxy-6-(erythro-1,2,3-trihydroxypropyl)dihydropteridine triphosphate + H2O -> Dihydroneopterin monophosphate + H+ + Diphosphate | cytosol | 3.6.1.67 | k141_118_341 or k141_18_64 or k141_60_103 or k141_60_211 or k141_78_27 or k141_98_100 | -
Dihydroneopterin monophosphate dephosphorylase | Dihydroneopterin monophosphate + H2O -> Dihydroneopterin + Phosphate | cytosol | 3.6.1.- | k141_118_341 or k141_18_165 or k141_18_64 or k141_26_28 or k141_60_103 or k141_78_27 | -
Dihydroneopterin aldolase reversible | Dihydroneopterin <-> 6-hydroxymethyl dihydropterin + Glycolaldehyde | cytosol | 4.1.2.25 | k141_118_68 or k141_71_81 | -
6-hydroxymethyl-dihydropterin pyrophosphokinase | 6-hydroxymethyl dihydropterin + ATP -> 6-hydroxymethyl-dihydropterin pyrophosphate + AMP + H+ | cytosol | 2.7.6.3 | k141_110_91 or k141_98_59 | -
GTP cyclohydrolase II (25drapp) | GTP + 3 H2O -> 2,5-Diamino-6-(ribosylamino)-4-(3H)-pyrimidinone 5'-phosphate + Formate + 2 H+ + Diphosphate | cytosol | 3.5.4.25 | k141_118_79 or k141_34_113 | -
Diaminohydroxyphosphoribosylaminopryrimidine deaminase (25drapp) | 2,5-Diamino-6-(ribosylamino)-4-(3H)-pyrimidinone 5'-phosphate + H2O + H+ -> 5-Amino-6-(5'-phosphoribosylamino)uracil + Ammonium | cytosol | 3.5.4.26 | k141_18_134 | -
5-amino-6-(5-phosphoribosylamino)uracil reductase | 5-Amino-6-(5'-phosphoribosylamino)uracil + H+ + NADPH -> 5-Amino-6-(5'-phosphoribitylamino)uracil + NADP+ | cytosol | 1.1.1.193 | k141_18_134 | -
Pyrimidine phosphatase | 5-Amino-6-(5'-phosphoribitylamino)uracil + H2O -> 4-(1-D-Ribitylamino)-5-aminouracil + Phosphate | cytosol | 3.1.3.-, 3.1.3.104 | k141_109_5 or k141_18_133 or k141_56_43 or k141_78_37 | -
GTP diphosphokinase | ATP + GTP -> AMP + Guanosine 3'-diphosphate 5'-triphosphate + H+ | cytosol | 2.7.6.5 | k141_118_384 or k141_30_18 | -
Guanosine 3'-diphosphate 5'-triphosphate 3'-diphosphatase | Guanosine 3'-diphosphate 5'-triphosphate + H2O -> GTP + Diphosphate | cytosol | 3.1.7.2 | k141_118_385 or k141_30_18 | -
Guanosine-5'-triphosphate,3'-diphosphate diphosphatase | Guanosine 3'-diphosphate 5'-triphosphate + H2O -> H+ + Phosphate + Guanosine 3',5'-bis(diphosphate) | cytosol | 3.6.1.11, 3.6.1.40 | k141_124_236 or k141_44_19 | -
Hydroxyethylthiazole kinase | 4-Methyl-5-(2-hydroxyethyl)-thiazole + ATP -> 4-Methyl-5-(2-phosphoethyl)-thiazole + ADP + H+ | cytosol | 2.7.1.50 | k141_18_122 or k141_96_150 | -
Hydroxymethylpyrimidine kinase (ATP) | 4-Amino-5-hydroxymethyl-2-methylpyrimidine + ATP -> 4-Amino-2-methyl-5-phosphomethylpyrimidine + ADP + H+ | cytosol | 2.7.1.49 | k141_124_139 or k141_124_144 or k141_60_333 or k141_96_151 | -
Isochorismate synthase | Chorismate <-> Isochorismate | cytosol | 5.4.4.2 | k141_124_18 or k141_41_12 | -
Isochorismatase | H2O + Isochorismate -> 2,3-Dihydro-2,3-dihydroxybenzoate + Pyruvate | cytosol | 3.3.2.1 | k141_41_14 | -
Lipoate-ATP adenylate transferase | ATP + Lipoate + H+ -> Lipoyl-AMP + Diphosphate | cytosol | 2.7.7.63, 6.3.1.20 | k141_98_216 | -
Lipoyl-adenylate protein ligase | Lipoyl-AMP -> AMP + Lipoate (protein bound) | cytosol | - | k141_98_216 | -
L threonine kinase | ATP + L-Threonine -> ADP + H+ + L-Threonine O-3-phosphate | cytosol | 2.7.1.177 | k141_98_214 | -
L threonine phosphate decarboxylase | H+ + L-Threonine O-3-phosphate -> D-1-Aminopropan-2-ol O-phosphate + CO2 | cytosol | 4.1.1.81 | k141_96_223 | -
3-methyl-2-oxobutanoate hydroxymethyltransferase | 3-Methyl-2-oxobutanoate + H2O + 5,10-Methylenetetrahydrofolate -> 2-Dehydropantoate + 5,6,7,8-Tetrahydrofolate | cytosol | 2.1.2.11 | k141_98_66 | -
2-dehydropantoate 2-reductase | 2-Dehydropantoate + H+ + NADPH -> NADP+ + (R)-Pantoate | cytosol | 1.1.1.169 | k141_18_121 or k141_44_23 | -
NAD diphosphatase | H2O + NAD+ -> AMP + 2 H+ + NMN | cytosol | 3.6.1.22, 3.6.1.9 | k141_124_137 or k141_84_11 | -
Nicotinamide-nucleotide adenylyltransferase | ATP + H+ + NMN -> NAD+ + Diphosphate | cytosol | 2.7.7.1, 2.7.7.18 | k141_41_57 or k141_98_212 | -
Nicotinamide-nucleotide amidase | H2O + NMN -> Ammonium + Nicotinate D-ribonucleotide | cytosol | 3.5.1.42 | k141_118_471 | -
NMN nucleosidase | H2O + NMN -> H+ + Nicotinamide + Alpha-D-Ribose 5-phosphate | cytosol | 3.2.2.14 | k141_41_69 | -
Nicotinamidase | H2O + Nicotinamide -> Nicotinate + Ammonium | cytosol | 3.5.1.19 | k141_25_13 or k141_60_203 | -
Nicotinic acid mononucleotide pyrophosphorylase | ATP + H2O + Nicotinate + 5-Phospho-alpha-D-ribose 1-diphosphate -> ADP + Nicotinate D-ribonucleotide + Phosphate + Diphosphate | cytosol | 6.3.4.21 | k141_76_64 | -
NAD kinase | ATP + NAD+ -> ADP + H+ + NADP+ | cytosol | 2.7.1.23 | k141_16_21 | -
NAD synthase (nh3) | ATP + Deamino-NAD+ + Ammonium -> AMP + H+ + NAD+ + Diphosphate | cytosol | 6.3.1.5, 6.3.5.1 | k141_60_230 | -
Nmn hydrolysis | H2O + NMN -> Phosphate + N Ribosylnicotinamide | extracellular space | 3.1.3.-, 3.1.3.5 | k141_118_404 | -
Pyridoxamine kinase | ATP + Pyridoxamine -> ADP + H+ + Pyridoxamine 5'-phosphate | cytosol | 2.7.1.35 | k141_124_144 or k141_60_333 | -
Ribosylnicotinamide kinase | ATP + N Ribosylnicotinamide -> ADP + H+ + NMN | cytosol | 2.7.1.22 | k141_98_212 | -
Thiamine kinase | ATP + Thiamin -> ADP + H+ + Thiamin monophosphate | cytosol | 2.7.1.89 | k141_92_80 | -
Tyrosine lyase | S-Adenosyl-L-methionine + NADPH + L-Tyrosine -> P-Cresol + 5'-Deoxyadenosine + Dehydroglycine + H+ + L-Methionine + NADP+ | cytosol | 4.1.99.19 | k141_84_17 | -
Fe(III) reduction | FADH2 + 2 Iron (Fe3+) -> FAD + 2 Fe2+ + 2 H+ | cytosol | - | k141_78_7 | -
Iron-sulfur cluster repair | [3Fe-4S] damaged iron-sulfur cluster + Fe2+ -> [4Fe-4S] iron-sulfur cluster | cytosol | - | k141_108_7 | -
Iron-sulfur cluster damage (peroxide, spontaneous) | 2 [4Fe-4S] iron-sulfur cluster + Hydrogen peroxide + 2 H+ -> 2 [3Fe-4S] damaged iron-sulfur cluster + 2 Iron (Fe3+) + 2 H2O | cytosol | - | none (spontaneous) | -

Genes: k141_18_100, k141_92_108, k141_34_162, k141_34_163, k141_98_193, k141_98_192, k141_98_42, k141_109_34, k141_26_173, k141_60_160, k141_92_70, k141_92_71, k141_92_80, k141_96_236, k141_124_289, k141_56_13, k141_78_16, k141_84_13, k141_18_134, k141_1_1, k141_98_70, k141_124_312, k141_41_231, k141_34_44, k141_34_104, k141_124_192, k141_118_194, k141_124_161, k141_129_8, k141_118_79, k141_34_113, k141_41_15, k141_92_67, k141_41_13, k141_110_91, k141_118_344, k141_124_151, k141_60_364, k141_98_149, k141_124_65, k141_109_35, k141_118_431, k141_71_63, k141_124_15, k141_41_143, k141_60_284, k141_118_68, k141_71_81, k141_110_81, k141_18_125, k141_76_44, k141_98_168, k141_118_341, k141_18_165, k141_18_64, k141_26_28, k141_60_103, k141_78_27, k141_60_211, k141_98_100, k141_98_97, k141_18_121, k141_44_23, k141_98_30, k141_18_126, k141_30_121, k141_118_226, k141_60_192, k141_41_1, k141_78_7, k141_118_405, k141_118_406, k141_18_185, k141_124_156, k141_18_72, k141_25_3, k141_108_7, k141_32_13, k141_98_172, k141_25_71, k141_71_55, k141_98_47, k141_118_384, k141_30_18, k141_118_385, k141_118_479, k141_34_46, k141_124_132, k141_41_87, k141_98_29, k141_26_32, k141_30_75, k141_41_27, k141_60_315, k141_26_89, k141_118_202, k141_96_99, k141_98_59, k141_124_236, k141_44_19, k141_18_118, k141_18_122, k141_96_150, k141_78_50, k141_124_139, k141_124_144, k141_60_333, k141_96_151, k141_124_18, k141_41_12, k141_41_14, k141_118_266, k141_30_80, k141_98_216, k141_98_214, k141_124_253, k141_118_424, k141_118_423, k141_98_66, k141_124_137, k141_84_11, k141_16_21, k141_60_230, k141_76_64, k141_41_57, k141_98_212, k141_118_471, k141_41_69, k141_118_404, k141_25_13, k141_60_203, k141_98_92, k141_98_161, k141_76_40, k141_124_61, k141_78_8, k141_78_14, k141_118_250, k141_124_17, k141_98_67, k141_60_331, k141_98_145, k141_124_302, k141_41_166, k141_118_244, k141_124_70, k141_109_5, k141_18_133, k141_56_43, k141_78_37, k141_57_3, k141_18_176, k141_30_49, k141_34_48, k141_78_1, k141_30_54, k141_41_82, k141_78_23, k141_41_150, k141_60_306, k141_41_5, k141_18_186, k141_96_98, k141_124_16, k141_26_165, k141_124_13, k141_98_160, k141_124_14, k141_118_195, k141_96_223, k141_124_268, k141_18_131, k141_56_63, k141_60_290, k141_84_17, k141_84_15, k141_18_123, k141_84_18, k141_84_16, k141_84_14, k141_78_52, k141_78_51, k141_84_10